One subsystem of Mus musculus (SchroederLabWSU/ecMMU1868-TPS), a genome-scale metabolic model of Mus musculus: 39 reactions and 22 genes.

1. Leukotriene-C4 Synthase
   Reduced Glutathione + Leukotriene A4 + 0.0484688 prot_A0A1Y7VLL2 → Leukotriene C4  (cytoplasm)
   Genes: Ltc4s

2. Gamma-Glutamyltransferase
   H+ [extracellular] + Leukotriene C4 [extracellular] + 0.00155933 prot_A0A087WNR3 [cytoplasm] → 5-L-Gamma-Glutamyl Amino Acid [extracellular] + Leukotriene D4 [extracellular]
   Genes: Ggt5

3. Membrane Dipeptidase
   H2O [extracellular] + Leukotriene D4 [extracellular] + 0.00422798 prot_A0A1D5RM32 [cytoplasm] → Glycine [extracellular] + Leukotriene E4 [extracellular]
   Genes: Dpep1

4. Membrane Dipeptidase
   H2O [extracellular] + Leukotriene D4 [extracellular] + 9.02961 prot_Q9DA79 [cytoplasm] → Glycine [extracellular] + Leukotriene E4 [extracellular]
   Genes: Dpep3

5. Membrane Dipeptidase
   H2O [extracellular] + Leukotriene D4 [extracellular] + 0.0128538 prot_A0A2K6EDK8 [cytoplasm] → Glycine [extracellular] + Leukotriene E4 [extracellular]
   Genes: Dpep2

6. Gamma-Glutamyltransferase
   H+ [extracellular] + Leukotriene C4 [extracellular] + 0.0139438 prot_D3YVX1 [cytoplasm] → 5-L-Gamma-Glutamyl Amino Acid [extracellular] + Leukotriene D4 [extracellular]
   Genes: Ggt1

7. Gamma-Glutamyltransferase
   H+ [extracellular] + Leukotriene C4 [extracellular] + 0.310606 prot_A2AQN2 [cytoplasm] → 5-L-Gamma-Glutamyl Amino Acid [extracellular] + Leukotriene D4 [extracellular]
   Genes: Ggt7

8. Gamma-Glutamyltransferase
   H+ [extracellular] + Leukotriene C4 [extracellular] + 0.0121466 prot_A7DTG9 [cytoplasm] → 5-L-Gamma-Glutamyl Amino Acid [extracellular] + Leukotriene D4 [extracellular]
   Genes: Ggt6

9. Carbonyl Reductase (NADPH)
   Leukotriene B4 [mitochondrion] + NADP+ [mitochondrion] + 0.733902 prot_A0A2I3BPY3 [cytoplasm] → 12-Oxo-Leukotriene B4 [mitochondrion] + H+ [mitochondrion] + NADPH [mitochondrion]
   Genes: Dhrs4

10. Carbonyl Reductase (NADPH)
   Leukotriene B4 [mitochondrion] + NADP+ [mitochondrion] + 0.0345991 prot_B2RXY7 [cytoplasm] → 12-Oxo-Leukotriene B4 [mitochondrion] + H+ [mitochondrion] + NADPH [mitochondrion]
   Genes: Cbr1

11. Carbonyl Reductase (NADPH)
   Leukotriene B4 [mitochondrion] + NADP+ [mitochondrion] + 0.231851 prot_A0A338P797 [cytoplasm] → 12-Oxo-Leukotriene B4 [mitochondrion] + H+ [mitochondrion] + NADPH [mitochondrion]
   Genes: Cbr3

12. Leukotriene-B4 20-Monooxygenase
   H+ + Leukotriene B4 + NADPH + Oxygen + 5.11651 prot_B2RY43 → H2O + W-Hydroxyl Leukotriene B4 + NADP+  (cytoplasm)
   Genes: Cyp4f40

13. Alcohol Dehydrogenase
   W-Hydroxyl Leukotriene B4 + NAD+ + 29.922 prot_A0A087WS19 → 20-Oxo-Leukotriene B4 + H+ + NADH  (cytoplasm)
   Genes: Adhfe1

14. Alcohol Dehydrogenase (reversible)
   20-Oxo-Leukotriene B4 + H+ + NADH + 29.922 prot_A0A087WS19 → W-Hydroxyl Leukotriene B4 + NAD+  (cytoplasm)
   Genes: Adhfe1

15. Alcohol Dehydrogenase
   W-Hydroxyl Leukotriene B4 + NAD+ + 2.01884 prot_A0A1D5RMB0 → 20-Oxo-Leukotriene B4 + H+ + NADH  (cytoplasm)
   Genes: Adh6b

16. Alcohol Dehydrogenase (reversible)
   20-Oxo-Leukotriene B4 + H+ + NADH + 0.243846 prot_A0A1D5RMB0 → W-Hydroxyl Leukotriene B4 + NAD+  (cytoplasm)
   Genes: Adh6b

17. Alcohol Dehydrogenase
   W-Hydroxyl Leukotriene B4 + NAD+ + 0.149607 prot_E0CXV3 → 20-Oxo-Leukotriene B4 + H+ + NADH  (cytoplasm)
   Genes: Adh1

18. Alcohol Dehydrogenase (reversible)
   20-Oxo-Leukotriene B4 + H+ + NADH + 0.0105871 prot_E0CXV3 → W-Hydroxyl Leukotriene B4 + NAD+  (cytoplasm)
   Genes: Adh1

19. Alcohol Dehydrogenase
   W-Hydroxyl Leukotriene B4 + NAD+ + 0.0515736 prot_Q3UMM7 → 20-Oxo-Leukotriene B4 + H+ + NADH  (cytoplasm)
   Genes: Adh7

20. Alcohol Dehydrogenase (reversible)
   20-Oxo-Leukotriene B4 + H+ + NADH + 0.0515736 prot_Q3UMM7 → W-Hydroxyl Leukotriene B4 + NAD+  (cytoplasm)
   Genes: Adh7

21. Alcohol Dehydrogenase
   W-Hydroxyl Leukotriene B4 + NAD+ + 5.4916 prot_A0A0G2JDX2 → 20-Oxo-Leukotriene B4 + H+ + NADH  (cytoplasm)
   Genes: Adh5

22. Alcohol Dehydrogenase (reversible)
   20-Oxo-Leukotriene B4 + H+ + NADH + 0.248279 prot_A0A0G2JDX2 → W-Hydroxyl Leukotriene B4 + NAD+  (cytoplasm)
   Genes: Adh5

23. Alcohol Dehydrogenase
   W-Hydroxyl Leukotriene B4 + NAD+ + 0.216731 prot_Q496S1 → 20-Oxo-Leukotriene B4 + H+ + NADH  (cytoplasm)
   Genes: Adh4

24. Alcohol Dehydrogenase (reversible)
   20-Oxo-Leukotriene B4 + H+ + NADH + 0.0181735 prot_Q496S1 → W-Hydroxyl Leukotriene B4 + NAD+  (cytoplasm)
   Genes: Adh4

25. Leukotriene-B4 20-Monooxygenase
   H+ + Leukotriene B4 + NADPH + Oxygen + 0.00142967 prot_A0A494BAE0 → H2O + W-Hydroxyl Leukotriene B4 + NADP+  (cytoplasm)
   Genes: Cyp4f39

26. Leukotriene-B4 20-Monooxygenase
   H+ + Leukotriene B4 + NADPH + Oxygen + 70.4665 prot_Q99N16 → H2O + W-Hydroxyl Leukotriene B4 + NADP+  (cytoplasm)
   Genes: Cyp4f18

27. Leukotriene-B4 20-Monooxygenase
   H+ + Leukotriene B4 + NADPH + Oxygen + 19.6978 prot_Q8VCA4 → H2O + W-Hydroxyl Leukotriene B4 + NADP+  (cytoplasm)
   Genes: Cyp4f15

28. Leukotriene-B4 20-Monooxygenase
   H+ + Leukotriene B4 + NADPH + Oxygen + 14.641 prot_Q99N19 → H2O + W-Hydroxyl Leukotriene B4 + NADP+  (cytoplasm)
   Genes: Cyp4f13

29. Leukotriene-B4 20-Monooxygenase
   H+ [mitochondrion] + Leukotriene B4 [mitochondrion] + NADPH [mitochondrion] + Oxygen [mitochondrion] + 5.11651 prot_B2RY43 [cytoplasm] → H2O [mitochondrion] + W-Hydroxyl Leukotriene B4 [mitochondrion] + NADP+ [mitochondrion]
   Genes: Cyp4f40

30. Leukotriene-B4 20-Monooxygenase
   H+ [mitochondrion] + Leukotriene B4 [mitochondrion] + NADPH [mitochondrion] + Oxygen [mitochondrion] + 0.00142967 prot_A0A494BAE0 [cytoplasm] → H2O [mitochondrion] + W-Hydroxyl Leukotriene B4 [mitochondrion] + NADP+ [mitochondrion]
   Genes: Cyp4f39

31. Leukotriene-B4 20-Monooxygenase
   H+ [mitochondrion] + Leukotriene B4 [mitochondrion] + NADPH [mitochondrion] + Oxygen [mitochondrion] + 70.4665 prot_Q99N16 [cytoplasm] → H2O [mitochondrion] + W-Hydroxyl Leukotriene B4 [mitochondrion] + NADP+ [mitochondrion]
   Genes: Cyp4f18

32. Leukotriene-B4 20-Monooxygenase
   H+ [mitochondrion] + Leukotriene B4 [mitochondrion] + NADPH [mitochondrion] + Oxygen [mitochondrion] + 19.6978 prot_Q8VCA4 [cytoplasm] → H2O [mitochondrion] + W-Hydroxyl Leukotriene B4 [mitochondrion] + NADP+ [mitochondrion]
   Genes: Cyp4f15

33. Leukotriene-B4 20-Monooxygenase
   H+ [mitochondrion] + Leukotriene B4 [mitochondrion] + NADPH [mitochondrion] + Oxygen [mitochondrion] + 14.641 prot_Q99N19 [cytoplasm] → H2O [mitochondrion] + W-Hydroxyl Leukotriene B4 [mitochondrion] + NADP+ [mitochondrion]
   Genes: Cyp4f13

34. Carbonyl Reductase (NADPH)
   10,11-Dihydro-12-Epi-Leukotriene B4 + NADP+ + 1.59166 prot_A0A2I3BPY3 → 10,11-Dihydro-12-Oxo-Ltb4 + H+ + NADPH  (cytoplasm)
   Genes: Dhrs4

35. Carbonyl Reductase (NADPH) (reversible)
   10,11-Dihydro-12-Oxo-Ltb4 + H+ + NADPH + 1.49742 prot_A0A2I3BPY3 → 10,11-Dihydro-12-Epi-Leukotriene B4 + NADP+  (cytoplasm)
   Genes: Dhrs4

36. Carbonyl Reductase (NADPH)
   10,11-Dihydro-12-Epi-Leukotriene B4 + NADP+ + 0.0345991 prot_B2RXY7 → 10,11-Dihydro-12-Oxo-Ltb4 + H+ + NADPH  (cytoplasm)
   Genes: Cbr1

37. Carbonyl Reductase (NADPH) (reversible)
   10,11-Dihydro-12-Oxo-Ltb4 + H+ + NADPH + 0.0345991 prot_B2RXY7 → 10,11-Dihydro-12-Epi-Leukotriene B4 + NADP+  (cytoplasm)
   Genes: Cbr1

38. Carbonyl Reductase (NADPH)
   10,11-Dihydro-12-Epi-Leukotriene B4 + NADP+ + 1.45221 prot_A0A338P797 → 10,11-Dihydro-12-Oxo-Ltb4 + H+ + NADPH  (cytoplasm)
   Genes: Cbr3

39. Carbonyl Reductase (NADPH) (reversible)
   10,11-Dihydro-12-Oxo-Ltb4 + H+ + NADPH + 0.626753 prot_A0A338P797 → 10,11-Dihydro-12-Epi-Leukotriene B4 + NADP+  (cytoplasm)
   Genes: Cbr3

Subsystem: Leukotriene metabolism